A KEGG organism pathway
Organism: Aeromonas rivipollensis (Prokaryotes > Bacteria > other Gammaproteobacteria > Aeromonas)
Genes are placed on KEGG's reference pathway by orthology. The organism may not use every step.

Reaction sequence 1
(1) ADP => dADP. dADP + Thioredoxin disulfide + H2O <=> Thioredoxin + ADP (R02017, EC 1.17.4.1). Catalysed by ribonucleoside-diphosphate reductase alpha chain: C7N77_07905, C7N77_13835; ribonucleoside-diphosphate reductase beta chain: C7N77_13830.
(2) dADP <=> dATP. ATP + dADP <=> ADP + dATP (R01137, EC 2.7.4.6). Catalysed by nucleoside-diphosphate kinase: C7N77_12710.
(3) New starting compound: GDP => dGDP. dGDP + Thioredoxin disulfide + H2O <=> GDP + Thioredoxin (R02019, EC 1.17.4.1). Catalysed by ribonucleoside-diphosphate reductase alpha chain: C7N77_07905, C7N77_13835; ribonucleoside-diphosphate reductase beta chain: C7N77_13830.
(4) dGDP <=> dGTP. ATP + dGDP <=> ADP + dGTP (R01857, EC 2.7.4.6). Catalysed by nucleoside-diphosphate kinase: C7N77_12710.
(5) New starting compound: CDP => dCDP. dCDP + Thioredoxin disulfide + H2O <=> Thioredoxin + CDP (R02024, EC 1.17.4.1). Catalysed by ribonucleoside-diphosphate reductase alpha chain: C7N77_07905, C7N77_13835; ribonucleoside-diphosphate reductase beta chain: C7N77_13830.
(6) dCDP <=> dCTP. ATP + dCDP <=> ADP + dCTP (R02326, EC 2.7.4.6). Catalysed by nucleoside-diphosphate kinase: C7N77_12710.
(7) New starting compound: UDP <=> dUDP. dUDP + Thioredoxin disulfide + H2O <=> Thioredoxin + UDP (R02018, EC 1.17.4.1). Catalysed by ribonucleoside-diphosphate reductase alpha chain: C7N77_07905, C7N77_13835; ribonucleoside-diphosphate reductase beta chain: C7N77_13830.
(8) dUDP <=> dUTP. ATP + dUDP <=> ADP + dUTP (R02331, EC 2.7.4.6). Catalysed by nucleoside-diphosphate kinase: C7N77_12710.

Reaction sequence 2
(1) UDP <=> dUDP. Reaction R02018 (C7N77_07905, C7N77_13835, C7N77_13830), as in step 7 of reaction sequence 1.
(2) dUDP <=> dUTP. Reaction R02331 (C7N77_12710), as in step 8 of reaction sequence 1.
(3) dUTP => dUMP. dUTP + H2O <=> dUMP + Diphosphate (R02100, EC 3.6.1.23). Catalysed by dUTP diphosphatase: C7N77_04765.
(4) dUMP => dTMP. dUMP + 5,10-Methylenetetrahydrofolate <=> Dihydrofolate + dTMP (R02101, EC 2.1.1.45). Catalysed by thymidylate synthase: C7N77_01145.
(5) dTMP => dTDP. ATP + dTMP <=> ADP + dTDP (R02094, EC 2.7.4.9). Catalysed by dTMP kinase: C7N77_14225.
(6) dTDP <=> dTTP. ATP + dTDP <=> ADP + dTTP (R02093, EC 2.7.4.6). Catalysed by nucleoside-diphosphate kinase: C7N77_12710.

Reaction sequence 3
(1) IMP => Xanthosine 5'-phosphate. IMP + NAD+ + H2O <=> Xanthosine 5'-phosphate + NADH + H+ (R01130, EC 1.1.1.205). Catalysed by IMP dehydrogenase: C7N77_15395.
(2) Xanthosine 5'-phosphate => GMP. ATP + Xanthosine 5'-phosphate + Ammonia <=> AMP + Diphosphate + GMP (R01230, EC 6.3.5.2). Catalysed by GMP synthase (glutamine-hydrolysing): C7N77_15390. Alternatively: ATP + Xanthosine 5'-phosphate + L-Glutamine + H2O <=> AMP + Diphosphate + GMP + L-Glutamate (R01231, EC 6.3.5.2). Catalysed by GMP synthase (glutamine-hydrolysing): C7N77_15390.
(3) GMP <=> GDP. ATP + GMP <=> ADP + GDP (R00332, EC 2.7.4.8). Catalysed by guanylate kinase: C7N77_03930.
(4) GDP <=> GTP. ATP + GDP <=> ADP + GTP (R00330, EC 2.7.4.6). Catalysed by nucleoside-diphosphate kinase: C7N77_12710.

Reaction sequence 4
(1) UMP <=> UDP. ATP + UMP <=> ADP + UDP (R00158, EC 2.7.4.22). Catalysed by uridylate kinase: C7N77_09250.
(2) UDP <=> UTP. ATP + UDP <=> ADP + UTP (R00156, EC 2.7.4.6). Catalysed by nucleoside-diphosphate kinase: C7N77_12710.
(3) UTP => CTP. ATP + UTP + Ammonia <=> ADP + Orthophosphate + CTP (R00571, EC 6.3.4.2). Catalysed by CTP synthase: pyrG (C7N77_07485). Alternatively: ATP + UTP + L-Glutamine + H2O <=> ADP + Orthophosphate + CTP + L-Glutamate (R00573, EC 6.3.4.2). Catalysed by CTP synthase: pyrG.
(4) CTP <=> CDP. ATP + CDP <=> ADP + CTP (R00570, EC 2.7.4.6). Catalysed by nucleoside-diphosphate kinase: C7N77_12710.

Reaction sequence 5
(1) IMP => N6-(1,2-Dicarboxyethyl)-AMP. GTP + IMP + L-Aspartate <=> GDP + Orthophosphate + N6-(1,2-Dicarboxyethyl)-AMP (R01135, EC 6.3.4.4). Catalysed by adenylosuccinate synthase: C7N77_18960.
(2) N6-(1,2-Dicarboxyethyl)-AMP => AMP. N6-(1,2-Dicarboxyethyl)-AMP <=> Fumarate + AMP (R01083, EC 4.3.2.2). Catalysed by adenylosuccinate lyase: C7N77_10370.
(3) AMP <=> ADP. ATP + AMP <=> 2 ADP (R00127, EC 2.7.4.3). Catalysed by adenylate kinase: C7N77_16155.
(4) ADP <=> ATP. ATP + NDP <=> ADP + Nucleoside triphosphate (R00331, EC 2.7.4.6). Catalysed by nucleoside-diphosphate kinase: C7N77_12710.

Reaction sequence 6 (genes listed for only part of it)
(1) AMP => IMP. Reaction R00181. No gene is listed for this step.
(2) IMP => Inosine. IMP + H2O <=> Inosine + Orthophosphate (R01126, EC 3.1.3.5, 3.1.3.-). Catalysed by 5'-nucleotidase: C7N77_15780, C7N77_19155; 5'-nucleotidase: C7N77_12375; 5'/3'-nucleotidase: C7N77_07515; 5'-nucleotidase / UDP-sugar diphosphatase: ushA (C7N77_08505); GMP/IMP 5'-nucleotidase: C7N77_07055.
(3) From the substrate of step 1: AMP => Adenosine. AMP + H2O <=> Adenosine + Orthophosphate (R00183, EC 3.1.3.5). Catalysed by 5'-nucleotidase: C7N77_15780, C7N77_19155; 5'-nucleotidase: C7N77_12375; 5'/3'-nucleotidase: C7N77_07515; 5'-nucleotidase / UDP-sugar diphosphatase: ushA.
(4) Adenosine => Inosine. Adenosine + H2O <=> Inosine + Ammonia (R01560, EC 3.5.4.4). Catalysed by adenosine deaminase: C7N77_03205; purine-nucleoside/S-methyl-5'-thioadenosine phosphorylase / adenosine deaminase: pgeF (C7N77_05400).
(5) Inosine <=> Hypoxanthine. Inosine + Orthophosphate <=> Hypoxanthine + alpha-D-Ribose 1-phosphate (R01863, EC 2.4.2.1). Catalysed by purine-nucleoside phosphorylase: deoD (C7N77_01490); purine-nucleoside/S-methyl-5'-thioadenosine phosphorylase / adenosine deaminase: pgeF; purine/pyrimidine-nucleoside phosphorylase: C7N77_14740.
(6) Hypoxanthine => Xanthine. Reaction R01768 or R01769. No gene is listed for this step.
(7) Xanthine => Urate. Reaction R02103 or R02107. No gene is listed for this step.

Reaction sequence 7 (genes listed for only part of it)
(1) GMP => Guanosine. GMP + H2O <=> Guanosine + Orthophosphate (R01227, EC 3.1.3.5, 3.1.3.-). Catalysed by 5'-nucleotidase: C7N77_15780, C7N77_19155; 5'-nucleotidase: C7N77_12375; 5'/3'-nucleotidase: C7N77_07515; 5'-nucleotidase / UDP-sugar diphosphatase: ushA; GMP/IMP 5'-nucleotidase: C7N77_07055.
(2) Guanosine <=> Guanine. Guanosine + Orthophosphate <=> Guanine + alpha-D-Ribose 1-phosphate (R02147, EC 2.4.2.1). Catalysed by purine-nucleoside phosphorylase: deoD; purine-nucleoside/S-methyl-5'-thioadenosine phosphorylase / adenosine deaminase: pgeF; purine/pyrimidine-nucleoside phosphorylase: C7N77_14740.
(3) Guanine => Xanthine. Guanine + H2O <=> Xanthine + Ammonia (R01676, EC 3.5.4.3). Catalysed by guanine deaminase: C7N77_17705.
(4) Xanthine => Urate. Reaction R02103 or R02107. No gene is listed for this step.

Further reactions
  AMP => Adenine. AMP + H2O <=> Adenine + D-Ribose 5-phosphate (R00182, EC 3.2.2.4). Catalysed by pyrimidine/purine-5'-nucleotide nucleosidase: C7N77_09140.
  Adenine <=> AMP. AMP + Diphosphate <=> Adenine + 5-Phospho-alpha-D-ribose 1-diphosphate (R00190, EC 2.4.2.7). Catalysed by adenine phosphoribosyltransferase: C7N77_14435.
  Adenine => Hypoxanthine. Adenine + H2O <=> Hypoxanthine + Ammonia (R01244, EC 3.5.4.2). Catalysed by adenine deaminase: C7N77_12380.
  Hypoxanthine => IMP. IMP + Diphosphate <=> Hypoxanthine + 5-Phospho-alpha-D-ribose 1-diphosphate (R01132, EC 2.4.2.8). Catalysed by hypoxanthine phosphoribosyltransferase: hpt (C7N77_07750).
  GMP => IMP. IMP + Ammonia + NADP+ <=> GMP + NADPH + H+ (R01134, EC 1.7.1.7). Catalysed by GMP reductase: C7N77_19500.
  dGTP => Deoxyguanosine. dGTP + H2O <=> Deoxyguanosine + Triphosphate (R01856, EC 3.1.5.1). Catalysed by dGTPase: C7N77_08085.
  dGMP => Deoxyguanosine. dGMP + H2O <=> Deoxyguanosine + Orthophosphate (R01968, EC 3.1.3.5, 3.1.3.89). Catalysed by 5'-nucleotidase: C7N77_15780, C7N77_19155; 5'-nucleotidase: C7N77_12375; 5'/3'-nucleotidase: C7N77_07515; 5'-deoxynucleotidase: C7N77_15295; 5'-nucleotidase / UDP-sugar diphosphatase: ushA.
  Deoxyguanosine <=> Guanine. Deoxyguanosine + Orthophosphate <=> Guanine + 2-Deoxy-D-ribose 1-phosphate (R01969, EC 2.4.2.1). Catalysed by purine-nucleoside phosphorylase: deoD.
  Guanine => GMP. GMP + Diphosphate <=> Guanine + 5-Phospho-alpha-D-ribose 1-diphosphate (R01229, EC 2.4.2.22, 2.4.2.8). Catalysed by hypoxanthine phosphoribosyltransferase: hpt; xanthine phosphoribosyltransferase: C7N77_20320.
  dGMP <=> dGDP. ATP + dGMP <=> ADP + dGDP (R02090, EC 2.7.4.8). Catalysed by guanylate kinase: C7N77_03930.
  CMP => Cytosine. CMP + H2O <=> Cytosine + D-Ribose 5-phosphate (R00510, EC 3.2.2.10). Catalysed by pyrimidine/purine-5'-nucleotide nucleosidase: C7N77_09140.
  Cytosine => Uracil. Cytosine + H2O <=> Uracil + Ammonia (R00974, EC 3.5.4.1). Catalysed by cytosine/creatinine deaminase: C7N77_04355.
  Uracil => UMP. UMP + Diphosphate <=> Uracil + 5-Phospho-alpha-D-ribose 1-diphosphate (R00966, EC 2.4.2.9). Catalysed by uracil phosphoribosyltransferase: C7N77_11325.
  UMP => Uridine. UMP + H2O <=> Uridine + Orthophosphate (R00963, EC 3.1.3.5, 3.1.3.-). Catalysed by 5'-nucleotidase: C7N77_15780, C7N77_19155; 5'-nucleotidase: C7N77_12375; 5'/3'-nucleotidase: C7N77_07515; pyrimidine 5'-nucleotidase: C7N77_13630; 5'-nucleotidase / UDP-sugar diphosphatase: ushA.
  Uridine => UMP. ATP + Uridine <=> ADP + UMP (R00964, EC 2.7.1.48). Catalysed by uridine kinase: C7N77_14320.
  UMP => Uracil. UMP + H2O <=> Uracil + D-Ribose 5-phosphate (R12955, EC 3.2.2.10). Catalysed by pyrimidine/purine-5'-nucleotide nucleosidase: C7N77_09140.
  Uridine => UMP. GTP + Uridine <=> GDP + UMP (R00968, EC 2.7.1.48). Catalysed by uridine kinase: C7N77_14320.
  Uridine => Uracil. Uridine + H2O <=> Uracil + D-Ribose (R01080, EC 3.2.2.3, 3.2.2.8). Catalysed by pyrimidine-specific ribonucleoside hydrolase: C7N77_18525.
  Uridine <=> Uracil. Uridine + Orthophosphate <=> Uracil + alpha-D-Ribose 1-phosphate (R01876, EC 2.4.2.2, 2.4.2.3). Catalysed by uridine phosphorylase: C7N77_18535; purine/pyrimidine-nucleoside phosphorylase: C7N77_14740.
  CMP => Cytidine. CMP + H2O <=> Cytidine + Orthophosphate (R00511, EC 3.1.3.5, 3.1.3.-). Catalysed by 5'-nucleotidase: C7N77_15780, C7N77_19155; 5'-nucleotidase: C7N77_12375; 5'/3'-nucleotidase: C7N77_07515; pyrimidine 5'-nucleotidase: C7N77_13630; 5'-nucleotidase / UDP-sugar diphosphatase: ushA.
  Cytidine => CMP. ATP + Cytidine <=> ADP + CMP (R00513, EC 2.7.1.48). Catalysed by uridine kinase: C7N77_14320.
  CMP <=> CDP. ATP + CMP <=> ADP + CDP (R00512, EC 2.7.4.25). Catalysed by CMP/dCMP kinase: C7N77_12965.
  Cytidine => CMP. GTP + Cytidine <=> GDP + CMP (R00517, EC 2.7.1.48). Catalysed by uridine kinase: C7N77_14320.
  Cytidine => Uridine. Cytidine + H2O <=> Uridine + Ammonia (R01878, EC 3.5.4.5). Catalysed by cytidine deaminase: C7N77_15960.
  Cytidine => Cytosine. Cytidine + H2O <=> Cytosine + D-Ribose (R02137, EC 3.2.2.8). Catalysed by pyrimidine-specific ribonucleoside hydrolase: C7N77_18525.
  Cytidine <=> Cytosine. Cytidine + Orthophosphate <=> Cytosine + alpha-D-Ribose 1-phosphate (R02296, EC 2.4.2.2). Catalysed by purine/pyrimidine-nucleoside phosphorylase: C7N77_14740.
  dUMP => dUDP. ATP + dUMP <=> ADP + dUDP (R02098, EC 2.7.4.9). Catalysed by dTMP kinase: C7N77_14225.
  dUMP => Deoxyuridine. dUMP + H2O <=> Deoxyuridine + Orthophosphate (R02102, EC 3.1.3.5, 3.1.3.89, 3.1.3.-). Catalysed by 5'-nucleotidase: C7N77_15780, C7N77_19155; 5'-nucleotidase: C7N77_12375; 5'/3'-nucleotidase: C7N77_07515; 5'-deoxynucleotidase: C7N77_15295; pyrimidine 5'-nucleotidase: C7N77_13630; 5'-nucleotidase / UDP-sugar diphosphatase: ushA.
  Deoxyuridine => dUMP. ATP + Deoxyuridine <=> ADP + dUMP (R02099, EC 2.7.1.21). Catalysed by thymidine kinase: C7N77_13035.
  dCMP => Deoxycytidine. dCMP + H2O <=> Deoxycytidine + Orthophosphate (R01664, EC 3.1.3.5, 3.1.3.89, 3.1.3.-). Catalysed by 5'-nucleotidase: C7N77_15780, C7N77_19155; 5'-nucleotidase: C7N77_12375; 5'/3'-nucleotidase: C7N77_07515; 5'-deoxynucleotidase: C7N77_15295; pyrimidine 5'-nucleotidase: C7N77_13630; 5'-nucleotidase / UDP-sugar diphosphatase: ushA.
  dCMP <=> dCDP. ATP + dCMP <=> ADP + dCDP (R01665, EC 2.7.4.25). Catalysed by CMP/dCMP kinase: C7N77_12965.
  Deoxycytidine => Deoxyuridine. Deoxycytidine + H2O <=> Deoxyuridine + Ammonia (R02485, EC 3.5.4.5). Catalysed by cytidine deaminase: C7N77_15960.
  dCTP => dUTP. dCTP + H2O <=> dUTP + Ammonia (R02325, EC 3.5.4.13). Catalysed by dCTP deaminase: C7N77_14315.
  dTMP => Thymidine. dTMP + H2O <=> Thymidine + Orthophosphate (R01569, EC 3.1.3.5, 3.1.3.89, 3.1.3.-). Catalysed by 5'-nucleotidase: C7N77_15780, C7N77_19155; 5'-nucleotidase: C7N77_12375; 5'/3'-nucleotidase: C7N77_07515; 5'-deoxynucleotidase: C7N77_15295; pyrimidine 5'-nucleotidase: C7N77_13630; 5'-nucleotidase / UDP-sugar diphosphatase: ushA.
  Thymidine => dTMP. ATP + Thymidine <=> ADP + dTMP (R01567, EC 2.7.1.21). Catalysed by thymidine kinase: C7N77_13035.
  dTMP => Thymine. dTMP + H2O <=> Thymine + 2-Deoxy-D-ribose 1-phosphate (R12956, EC 3.2.2.10). Catalysed by pyrimidine/purine-5'-nucleotide nucleosidase: C7N77_09140.
  Thymidine <=> Thymine. Thymidine + Orthophosphate <=> Thymine + 2-Deoxy-D-ribose 1-phosphate (R01570, EC 2.4.2.2, 2.4.2.4). Catalysed by thymidine phosphorylase: deoA (C7N77_01500); purine/pyrimidine-nucleoside phosphorylase: C7N77_14740.
  dTTP => dTMP. dTTP + H2O <=> dTMP + Diphosphate (R11323, EC 3.6.1.9, 3.6.1.-). Catalysed by nucleoside triphosphate diphosphatase: C7N77_07480; nucleoside triphosphate pyrophosphatase: C7N77_02515.
  Inosine <=> IMP. ATP + Inosine <=> ADP + IMP (R01131, EC 2.7.1.73). Catalysed by inosine kinase: C7N77_16140.
  Adenosine <=> Adenine. Adenosine + Orthophosphate <=> Adenine + alpha-D-Ribose 1-phosphate (R01561, EC 2.4.2.1). Catalysed by purine-nucleoside phosphorylase: deoD; purine-nucleoside/S-methyl-5'-thioadenosine phosphorylase / adenosine deaminase: pgeF; purine/pyrimidine-nucleoside phosphorylase: C7N77_14740.
  Xanthine => Xanthosine 5'-phosphate. Xanthosine 5'-phosphate + Diphosphate <=> Xanthine + 5-Phospho-alpha-D-ribose 1-diphosphate (R02142, EC 2.4.2.22, 2.4.2.8). Catalysed by hypoxanthine phosphoribosyltransferase: hpt; xanthine phosphoribosyltransferase: C7N77_20320.
  Xanthosine 5'-phosphate => Xanthosine. Xanthosine 5'-phosphate + H2O <=> Xanthosine + Orthophosphate (R02719, EC 3.1.3.5). Catalysed by 5'-nucleotidase: C7N77_15780, C7N77_19155; 5'-nucleotidase: C7N77_12375; 5'/3'-nucleotidase: C7N77_07515; 5'-nucleotidase / UDP-sugar diphosphatase: ushA.
  Xanthosine <=> Xanthine. Xanthosine + Orthophosphate <=> Xanthine + alpha-D-Ribose 1-phosphate (R02297, EC 2.4.2.1). Catalysed by purine-nucleoside phosphorylase: deoD; purine/pyrimidine-nucleoside phosphorylase: C7N77_14740.
  ATP => AMP. ATP + H2O <=> AMP + Diphosphate (R00087, EC 3.6.1.9). Catalysed by nucleoside triphosphate diphosphatase: C7N77_07480.
  ATP => dATP. ATP + Formate <=> dATP + CO2 + H2O (R11634, EC 1.1.98.6). Catalysed by ribonucleoside-triphosphate reductase (formate): C7N77_09500.
  GTP => GMP. GTP + H2O <=> GMP + Diphosphate (R00426, EC 3.6.1.9). Catalysed by nucleoside triphosphate diphosphatase: C7N77_07480.
  GTP => dGTP. GTP + Formate <=> dGTP + CO2 + H2O (R11633, EC 1.1.98.6). Catalysed by ribonucleoside-triphosphate reductase (formate): C7N77_09500.
  UTP => UMP. UTP + H2O <=> UMP + Diphosphate (R00662, EC 3.6.1.9, 3.6.1.-). Catalysed by nucleoside triphosphate diphosphatase: C7N77_07480; nucleoside triphosphate pyrophosphatase: C7N77_02515; UTP pyrophosphatase: C7N77_15790.
  UTP => dUTP. UTP + Formate <=> dUTP + CO2 + H2O (R11635, EC 1.1.98.6). Catalysed by ribonucleoside-triphosphate reductase (formate): C7N77_09500.
  CTP => CMP. CTP + H2O <=> CMP + Diphosphate (R00515, EC 3.6.1.9, 3.6.1.-). Catalysed by nucleoside triphosphate diphosphatase: C7N77_07480; nucleoside triphosphate pyrophosphatase: C7N77_02515.
  CTP => dCTP. CTP + Formate <=> dCTP + CO2 + H2O (R11636, EC 1.1.98.6). Catalysed by ribonucleoside-triphosphate reductase (formate): C7N77_09500.
  Guanosine <=> GMP. ATP + Guanosine <=> ADP + GMP (R01228, EC 2.7.1.73). Catalysed by inosine kinase: C7N77_16140.
  XTP => Xanthosine 5'-phosphate. XTP + H2O <=> Xanthosine 5'-phosphate + Diphosphate (R02720, EC 3.6.1.66). Catalysed by XTP/dITP diphosphohydrolase: rdgB (C7N77_07620).
  dIDP <=> dITP. ATP + dIDP <=> ADP + dITP (R03530, EC 2.7.4.6). Catalysed by nucleoside-diphosphate kinase: C7N77_12710.
  dITP => 2'-Deoxyinosine 5'-phosphate. dITP + H2O <=> 2'-Deoxyinosine 5'-phosphate + Diphosphate (R03531, EC 3.6.1.66). Catalysed by XTP/dITP diphosphohydrolase: rdgB.
  2'-Deoxyinosine 5'-phosphate => Deoxyinosine. 2'-Deoxyinosine 5'-phosphate + H2O <=> Deoxyinosine + Orthophosphate (R12958, EC 3.1.3.5, 3.1.3.89). Catalysed by 5'-nucleotidase: C7N77_15780, C7N77_19155; 5'-nucleotidase: C7N77_12375; 5'/3'-nucleotidase: C7N77_07515; 5'-deoxynucleotidase: C7N77_15295; 5'-nucleotidase / UDP-sugar diphosphatase: ushA.
  Deoxyinosine <=> Hypoxanthine. Deoxyinosine + Orthophosphate <=> Hypoxanthine + 2-Deoxy-D-ribose 1-phosphate (R02748, EC 2.4.2.1). Catalysed by purine-nucleoside phosphorylase: deoD.
  IDP <=> ITP. ATP + IDP <=> ADP + ITP (R00722, EC 2.7.4.6). Catalysed by nucleoside-diphosphate kinase: C7N77_12710.
  dAMP <=> dADP. ATP + dAMP <=> ADP + dADP (R01547, EC 2.7.4.3). Catalysed by adenylate kinase: C7N77_16155.
  dAMP => Deoxyadenosine. dAMP + H2O <=> Deoxyadenosine + Orthophosphate (R02088, EC 3.1.3.5, 3.1.3.89). Catalysed by 5'-nucleotidase: C7N77_15780, C7N77_19155; 5'-nucleotidase: C7N77_12375; 5'/3'-nucleotidase: C7N77_07515; 5'-deoxynucleotidase: C7N77_15295; 5'-nucleotidase / UDP-sugar diphosphatase: ushA.
  Deoxyadenosine => Deoxyinosine. Deoxyadenosine + H2O <=> Deoxyinosine + Ammonia (R02556, EC 3.5.4.4). Catalysed by adenosine deaminase: C7N77_03205.
  Deoxyadenosine <=> Adenine. Deoxyadenosine + Orthophosphate <=> Adenine + 2-Deoxy-D-ribose 1-phosphate (R02557, EC 2.4.2.1). Catalysed by purine-nucleoside phosphorylase: deoD.

The pathway described above: Nucleotide metabolism - Aeromonas rivipollensis
KEGG pathway arv01232
Class: Pathway map

Modules complete in this genome
  Adenine ribonucleotide biosynthesis, IMP => ADP,ATP (M00049)
  Guanine ribonucleotide biosynthesis, IMP => GDP,GTP (M00050)
  Pyrimidine ribonucleotide biosynthesis, UMP => UDP/UTP,CDP/CTP (M00052)
  Deoxyribonucleotide biosynthesis, ADP/GDP/CDP/UDP => dATP/dGTP/dCTP/dUTP (M00053)
  Pyrimidine deoxyribonucleotide biosynthesis, UDP => dTTP (M00938)
